A KEGG organism pathway
Organism: Sebaldella termitidis (Prokaryotes > Bacteria > Fusobacteriota > Sebaldella)
The steps and any description are KEGG's general ones. This genome's genes are matched to them by orthology.

Reaction sequence 1
Step 1: Ascorbate <=> L-Ascorbate 6-phosphate. Protein N(pi)-phospho-L-histidine + Ascorbate <=> Protein histidine + L-Ascorbate 6-phosphate (R07671, EC 2.7.1.194). Catalysed by ascorbate PTS system EIIA or EIIAB component: Sterm_0128, Sterm_0129, Sterm_0144, Sterm_1464, Sterm_2491, Sterm_3188; ascorbate PTS system EIIB component: Sterm_0123, Sterm_0131, Sterm_0143, Sterm_1465, Sterm_2490, Sterm_3189, Sterm_3367; ascorbate PTS system EIIC component: Sterm_0124, Sterm_0132, Sterm_0142, Sterm_1466, Sterm_2489, Sterm_3190, Sterm_3366.
Step 2: L-Ascorbate 6-phosphate <=> 3-Dehydro-L-gulonate 6-phosphate. L-Ascorbate 6-phosphate + H2O <=> 3-Dehydro-L-gulonate 6-phosphate (R07677, EC 3.1.1.-). Catalysed by L-ascorbate 6-phosphate lactonase: Sterm_0133, Sterm_0141.
Step 3: 3-Dehydro-L-gulonate 6-phosphate <=> L-Xylulose 5-phosphate. 3-Dehydro-L-gulonate 6-phosphate + H+ <=> L-Xylulose 5-phosphate + CO2 (R07125, EC 4.1.1.85). Catalysed by 3-dehydro-L-gulonate-6-phosphate decarboxylase: Sterm_0127, Sterm_0145.
Step 4: L-Xylulose 5-phosphate <=> L-Ribulose 5-phosphate. L-Ribulose 5-phosphate <=> L-Xylulose 5-phosphate (R03244, EC 5.1.3.22). Catalysed by L-ribulose-5-phosphate 3-epimerase: Sterm_0126, Sterm_0146, Sterm_4045.
Step 5: L-Ribulose 5-phosphate <=> D-Xylulose 5-phosphate (R05850, EC 5.1.3.4). Catalysed by L-ribulose-5-phosphate 4-epimerase: Sterm_0035, Sterm_0125, Sterm_0147.

Reaction sequence 2
Step 1: D-Galacturonate <=> D-Tagaturonate (R01983, EC 5.3.1.12). Catalysed by glucuronate isomerase: Sterm_0693.
Step 2: D-Tagaturonate <=> D-Altronate. D-Altronate + NAD+ <=> D-Tagaturonate + NADH + H+ (R02555, EC 1.1.1.58). Catalysed by tagaturonate reductase: Sterm_0701.
Step 3: D-Altronate <=> 2-Dehydro-3-deoxy-D-gluconate. D-Altronate <=> 2-Dehydro-3-deoxy-D-gluconate + H2O (R01540, EC 4.2.1.7). Catalysed by altronate hydrolase: Sterm_0691.
Step 4: 2-Dehydro-3-deoxy-D-gluconate <=> 2-Dehydro-3-deoxy-6-phospho-D-gluconate. ATP + 2-Dehydro-3-deoxy-D-gluconate <=> ADP + 2-Dehydro-3-deoxy-6-phospho-D-gluconate (R01541, EC 2.7.1.45). Catalysed by 2-dehydro-3-deoxygluconokinase: Sterm_0674, Sterm_4058.
Step 5: 2-Dehydro-3-deoxy-6-phospho-D-gluconate <=> Pyruvate + D-Glyceraldehyde 3-phosphate. 2-Dehydro-3-deoxy-6-phospho-D-gluconate <=> D-Glyceraldehyde 3-phosphate + Pyruvate (R05605, EC 4.1.2.14). Catalysed by 2-dehydro-3-deoxyphosphogluconate aldolase / (4S)-4-hydroxy-2-oxoglutarate aldolase: Sterm_0219, Sterm_0946, Sterm_3193, Sterm_4059; 2-dehydro-3-deoxy-phosphogluconate aldolase: Sterm_0677, Sterm_0959, Sterm_3865.

Reaction sequence 3
Step 1: D-Ribulose 5-phosphate + Formaldehyde <=> D-arabino-Hex-3-ulose 6-phosphate (R05338, EC 4.1.2.43). Catalysed by 3-hexulose-6-phosphate synthase: Sterm_1849, Sterm_3212.
Step 2: D-arabino-Hex-3-ulose 6-phosphate <=> D-Fructose 6-phosphate (R05339, EC 5.3.1.27). Catalysed by 6-phospho-3-hexuloisomerase: Sterm_1850, Sterm_3213, Sterm_3836.
Step 3: D-Fructose 6-phosphate <=> D-Fructose 1,6-bisphosphate. ATP + D-Fructose 6-phosphate <=> ADP + D-Fructose 1,6-bisphosphate (R00756, EC 2.7.1.11). Catalysed by 6-phosphofructokinase 1: Sterm_1715.
Step 4: D-Fructose 1,6-bisphosphate <=> D-Glyceraldehyde 3-phosphate. D-Fructose 1,6-bisphosphate <=> Glycerone phosphate + D-Glyceraldehyde 3-phosphate (R01068, EC 4.1.2.13). Catalysed by fructose-bisphosphate aldolase, class II: Sterm_0504, Sterm_0657, Sterm_1650, Sterm_2033, Sterm_2749, Sterm_2750, Sterm_4019.

Reaction sequence 4
Step 1: Acetyl-CoA <=> Acetyl phosphate. Acetyl-CoA + Orthophosphate <=> CoA + Acetyl phosphate (R00230, EC 2.3.1.8). Catalysed by phosphate acetyltransferase: Sterm_0620.
Step 2: Acetyl phosphate <=> Acetate. ATP + Acetate <=> ADP + Acetyl phosphate (R00315, EC 2.7.2.1). Catalysed by acetate kinase: Sterm_0621.

Reaction sequence 5 (genes listed for only part of it)
Step 1: CO2 + D-Ribulose 1,5-bisphosphate <=> 3-Phospho-D-glycerate. Reaction R00024. No gene is listed for this step.
Step 2: 3-Phospho-D-glycerate <=> 3-Phospho-D-glyceroyl phosphate. ATP + 3-Phospho-D-glycerate <=> ADP + 3-Phospho-D-glyceroyl phosphate (R01512, EC 2.7.2.3). Catalysed by phosphoglycerate kinase: Sterm_0229.
Step 3: 3-Phospho-D-glyceroyl phosphate <=> D-Glyceraldehyde 3-phosphate. D-Glyceraldehyde 3-phosphate + Orthophosphate + NAD+ <=> 3-Phospho-D-glyceroyl phosphate + NADH + H+ (R01061, EC 1.2.1.12). Catalysed by glyceraldehyde 3-phosphate dehydrogenase (phosphorylating): Sterm_0230.
Step 4: D-Glyceraldehyde 3-phosphate <=> Glycerone phosphate (R01015, EC 5.3.1.1). Catalysed by triosephosphate isomerase (TIM): Sterm_1122.
Step 5: D-Glyceraldehyde 3-phosphate + Glycerone phosphate <=> D-Fructose 1,6-bisphosphate. Reaction R01068 (Sterm_0504, Sterm_0657, Sterm_1650, Sterm_2033, Sterm_2749, Sterm_2750, Sterm_4019), as in step 4 of reaction sequence 3.
Step 6: D-Fructose 1,6-bisphosphate <=> D-Fructose 6-phosphate. D-Fructose 1,6-bisphosphate + H2O <=> D-Fructose 6-phosphate + Orthophosphate (R00762, EC 3.1.3.11). Catalysed by fructose-1,6-bisphosphatase III: Sterm_2023.
Step 7: D-Fructose 6-phosphate + D-Glyceraldehyde 3-phosphate <=> D-Erythrose 4-phosphate + D-Xylulose 5-phosphate (R01067, EC 2.2.1.1). Catalysed by transketolase: Sterm_1467, Sterm_1468, Sterm_1547, Sterm_3364, Sterm_3365, Sterm_3765.
Step 8: D-Erythrose 4-phosphate + Glycerone phosphate <=> Sedoheptulose 1,7-bisphosphate. Sedoheptulose 1,7-bisphosphate <=> Glycerone phosphate + D-Erythrose 4-phosphate (R01829, EC 4.1.2.13). Catalysed by fructose-bisphosphate aldolase, class II: Sterm_0504, Sterm_0657, Sterm_1650, Sterm_2033, Sterm_2749, Sterm_2750, Sterm_4019.
Step 9: From the product of step 7: D-Erythrose 4-phosphate + D-Fructose 6-phosphate <=> Sedoheptulose 7-phosphate + D-Glyceraldehyde 3-phosphate. Reaction R08575. No gene is listed for this step.
Step 10: From the product of step 8: Sedoheptulose 1,7-bisphosphate <=> Sedoheptulose 7-phosphate. Reaction R01845. No gene is listed for this step.
Step 11: Sedoheptulose 7-phosphate + D-Glyceraldehyde 3-phosphate <=> D-Ribose 5-phosphate + D-Xylulose 5-phosphate (R01641, EC 2.2.1.1). Catalysed by transketolase: Sterm_1467, Sterm_1468, Sterm_1547, Sterm_3364, Sterm_3365, Sterm_3765.
Step 12: D-Ribose 5-phosphate <=> D-Ribulose 5-phosphate (R01056, EC 5.3.1.6). Catalysed by ribose 5-phosphate isomerase B: Sterm_0652, Sterm_2209, Sterm_3431.
Step 13: From the product of step 11: D-Xylulose 5-phosphate <=> D-Ribulose 5-phosphate. D-Ribulose 5-phosphate <=> D-Xylulose 5-phosphate (R01529, EC 5.1.3.1). Catalysed by ribulose-phosphate 3-epimerase: Sterm_2043, Sterm_3837, Sterm_4126.
Step 14: D-Ribulose 5-phosphate <=> D-Ribulose 1,5-bisphosphate. Reaction R01523. No gene is listed for this step.

Reaction sequence 6 (genes listed for only part of it)
Step 1: beta-D-Glucose 6-phosphate <=> D-Glucono-1,5-lactone 6-phosphate. Reaction R02736 or R10907. No gene is listed for this step.
Step 2: D-Glucono-1,5-lactone 6-phosphate <=> 6-Phospho-D-gluconate. D-Glucono-1,5-lactone 6-phosphate + H2O <=> 6-Phospho-D-gluconate (R02035, EC 3.1.1.31). Catalysed by 6-phosphogluconolactonase: Sterm_0768.
Step 3: 6-Phospho-D-gluconate <=> D-Ribulose 5-phosphate. Reaction R01528 or R10221. No gene is listed for this step.
Step 4: D-Ribulose 5-phosphate <=> D-Xylulose 5-phosphate. Reaction R01529 (Sterm_2043, Sterm_3837, Sterm_4126), as in step 13 of reaction sequence 5.
Step 5: From the product of step 3: D-Ribulose 5-phosphate <=> D-Ribose 5-phosphate. Reaction R01056 (Sterm_0652, Sterm_2209, Sterm_3431), as in step 12 of reaction sequence 5.
Step 6: D-Ribose 5-phosphate + D-Xylulose 5-phosphate <=> Sedoheptulose 7-phosphate + D-Glyceraldehyde 3-phosphate. Reaction R01641 (Sterm_1467, Sterm_1468, Sterm_1547, Sterm_3364, Sterm_3365, Sterm_3765), as in step 11 of reaction sequence 5.
Step 7: Sedoheptulose 7-phosphate + D-Glyceraldehyde 3-phosphate <=> D-Erythrose 4-phosphate + D-Fructose 6-phosphate. Reaction R08575. No gene is listed for this step.
Step 8: D-Erythrose 4-phosphate + D-Xylulose 5-phosphate <=> D-Fructose 6-phosphate + D-Glyceraldehyde 3-phosphate. Reaction R01067 (Sterm_1467, Sterm_1468, Sterm_1547, Sterm_3364, Sterm_3365, Sterm_3765), as in step 7 of reaction sequence 5.
Step 9: D-Fructose 6-phosphate <=> alpha-D-Glucose 6-phosphate. alpha-D-Glucose 6-phosphate <=> D-Fructose 6-phosphate (R13199, EC 5.3.1.9). Catalysed by glucose-6-phosphate isomerase: Sterm_4130; glucose-6-phosphate isomerase, archaeal: Sterm_3005, Sterm_3011.
Step 10: alpha-D-Glucose 6-phosphate <=> beta-D-Glucose 6-phosphate (R02739, EC 5.3.1.9). Catalysed by glucose-6-phosphate isomerase: Sterm_4130; glucose-6-phosphate isomerase, archaeal: Sterm_3005, Sterm_3011.

Further reactions
  Acetyl-CoA <=> Malonyl-CoA. ATP + Acetyl-CoA + HCO3- <=> ADP + Orthophosphate + Malonyl-CoA (R00742, EC 6.4.1.2). Catalysed by acetyl-CoA carboxylase, biotin carboxylase subunit: Sterm_1749; acetyl-CoA carboxylase carboxyl transferase subunit alpha: Sterm_1714; acetyl-CoA carboxylase carboxyl transferase subunit beta: Sterm_1713; acetyl-CoA carboxylase biotin carboxyl carrier protein: Sterm_1179.
  Propenoyl-CoA <=> Propanoyl-CoA. Propanoyl-CoA + NADP+ <=> Propenoyl-CoA + NADPH + H+ (R00919, EC 1.3.1.-). Catalysed by acrylyl-CoA reductase (NADPH): Sterm_1307.
  Fumarate <=> (S)-Malate. (S)-Malate <=> Fumarate + H2O (R01082, EC 4.2.1.2). Catalysed by fumarate hydratase subunit alpha: Sterm_1954; fumarate hydratase subunit beta: Sterm_1955.
  Catechol <=> 2-Hydroxymuconate semialdehyde. Catechol + Oxygen <=> 2-Hydroxymuconate semialdehyde (R00816, EC 1.13.11.2). Catalysed by catechol 2,3-dioxygenase: Sterm_2152.
  2-Hydroxymuconate <=> gamma-Oxalocrotonate (R03966, EC 5.3.2.6). Catalysed by 4-oxalocrotonate tautomerase: Sterm_0471, Sterm_3030.
  Acetaldehyde <=> Acetyl-CoA. Acetaldehyde + CoA + NAD+ <=> Acetyl-CoA + NADH + H+ (R00228, EC 1.2.1.10). Catalysed by acetaldehyde dehydrogenase (acetylating): Sterm_1044; acetaldehyde dehydrogenase / alcohol dehydrogenase: Sterm_1518.
  4-Methylcatechol <=> 2-Hydroxy-5-methyl-cis,cis-muconic semialdehyde. 4-Methylcatechol + Oxygen <=> 2-Hydroxy-5-methyl-cis,cis-muconic semialdehyde (R05295, EC 1.13.11.2). Catalysed by catechol 2,3-dioxygenase: Sterm_2152.
  2-Hydroxy-5-methyl-cis,cis-muconate <=> 2-Oxo-5-methyl-cis-muconate (R05389, EC 5.3.2.6). Catalysed by 4-oxalocrotonate tautomerase: Sterm_0471, Sterm_3030.
  Acetyl-CoA <=> Pyruvate. 2 Reduced ferredoxin + Acetyl-CoA + CO2 + 2 H+ <=> 2 Oxidized ferredoxin + Pyruvate + CoA (R01196, EC 1.2.7.1, 1.2.7.11). Catalysed by 2-oxoglutarate/2-oxoacid ferredoxin oxidoreductase subunit alpha: Sterm_3639; 2-oxoglutarate/2-oxoacid ferredoxin oxidoreductase subunit beta: Sterm_3638; pyruvate-ferredoxin/flavodoxin oxidoreductase: Sterm_3615.
  Acetyl-CoA <=> Pyruvate. Pyruvate + CoA + Oxidized flavodoxin <=> Acetyl-CoA + CO2 + Reduced flavodoxin (R10866, EC 1.2.8.1). Catalysed by pyruvate-ferredoxin/flavodoxin oxidoreductase: Sterm_3615.
  Pyruvate <=> Phosphoenolpyruvate. ATP + Pyruvate + Orthophosphate <=> AMP + Phosphoenolpyruvate + Diphosphate (R00206, EC 2.7.9.1). Catalysed by pyruvate, orthophosphate dikinase: Sterm_2386.
  Succinyl-CoA <=> 2-Oxoglutarate. 2 Reduced ferredoxin + Succinyl-CoA + CO2 + 2 H+ <=> 2 Oxidized ferredoxin + 2-Oxoglutarate + CoA (R01197, EC 1.2.7.11, 1.2.7.3). Catalysed by 2-oxoglutarate/2-oxoacid ferredoxin oxidoreductase subunit alpha: Sterm_3639; 2-oxoglutarate/2-oxoacid ferredoxin oxidoreductase subunit beta: Sterm_3638.
  Oxaloacetate + Acetyl-CoA <=> Citrate. Citrate + CoA <=> Acetyl-CoA + H2O + Oxaloacetate (R00351, EC 2.3.3.5). Catalysed by 2-methylcitrate synthase: Sterm_2155.
  2-Oxoglutarate <=> L-Glutamate. L-Glutamate + NADP+ + H2O <=> 2-Oxoglutarate + Ammonia + NADPH + H+ (R00248, EC 1.4.1.13, 1.4.1.4). Catalysed by glutamate dehydrogenase (NADP+): Sterm_0271; glutamate synthase (NADPH) large chain: Sterm_2340; glutamate synthase (NADPH) small chain: Sterm_0257, Sterm_0793, Sterm_2339.
  Glycine <=> L-Serine. 5,10-Methylenetetrahydrofolate + Glycine + H2O <=> Tetrahydrofolate + L-Serine (R00945, EC 2.1.2.1). Catalysed by glycine hydroxymethyltransferase: Sterm_2327.
  D-Glycerate <=> 2-Phospho-D-glycerate. D-Glycerate + ATP <=> 2-Phospho-D-glycerate + ADP (R08572, EC 2.7.1.165). Catalysed by glycerate 2-kinase: Sterm_3602.
  2-Phospho-D-glycerate <=> Phosphoenolpyruvate. 2-Phospho-D-glycerate <=> Phosphoenolpyruvate + H2O (R00658, EC 4.2.1.11). Catalysed by enolase 1/2/3: Sterm_4067.
  Formate + Tetrahydrofolate <=> 10-Formyltetrahydrofolate. Tetrahydrofolate + Formate + ATP <=> ADP + Orthophosphate + 10-Formyltetrahydrofolate (R00943, EC 6.3.4.3). Catalysed by formate--tetrahydrofolate ligase: Sterm_2105.
  10-Formyltetrahydrofolate <=> 5,10-Methenyltetrahydrofolate. 5,10-Methenyltetrahydrofolate + H2O <=> 10-Formyltetrahydrofolate + H+ (R01655, EC 3.5.4.9). Catalysed by methylenetetrahydrofolate dehydrogenase (NADP+) / methenyltetrahydrofolate cyclohydrolase: Sterm_1178.
  5,10-Methenyltetrahydrofolate <=> 5,10-Methylenetetrahydrofolate. 5,10-Methylenetetrahydrofolate + NADP+ <=> 5,10-Methenyltetrahydrofolate + NADPH (R01220, EC 1.5.1.5). Catalysed by methylenetetrahydrofolate dehydrogenase (NADP+) / methenyltetrahydrofolate cyclohydrolase: Sterm_1178.
  5,10-Methylenetetrahydrofolate <=> 5-Methyltetrahydrofolate. 5-Methyltetrahydrofolate + NAD+ <=> 5,10-Methylenetetrahydrofolate + NADH + H+ (R07168, EC 1.5.1.54). Catalysed by methylenetetrahydrofolate reductase (NADH): Sterm_2170.
  D-Galactonate <=> 2-Dehydro-3-deoxy-D-galactonate. D-Galactonate <=> 2-Dehydro-3-deoxy-D-galactonate + H2O (R03033, EC 4.2.1.6). Catalysed by galactonate dehydratase: Sterm_0218.
  D-Glyceraldehyde <=> D-Glycerate. D-Glyceraldehyde + H2O + Oxidized ferredoxin <=> D-Glycerate + H+ + Reduced ferredoxin (R08571, EC 1.2.7.5). Catalysed by aldehyde:ferredoxin oxidoreductase: Sterm_1112, Sterm_1677.
  L-Aspartate <=> 4-Phospho-L-aspartate. ATP + L-Aspartate <=> ADP + 4-Phospho-L-aspartate (R00480, EC 2.7.2.4). Catalysed by aspartate kinase: Sterm_2990, Sterm_3014.
  4-Phospho-L-aspartate <=> L-Aspartate 4-semialdehyde. L-Aspartate 4-semialdehyde + Orthophosphate + NADP+ <=> 4-Phospho-L-aspartate + NADPH + H+ (R02291, EC 1.2.1.11). Catalysed by aspartate-semialdehyde dehydrogenase: Sterm_2986.
  3-Oxopropanoate <=> Acetyl-CoA. 3-Oxopropanoate + CoA + NAD+ <=> Acetyl-CoA + CO2 + NADH + H+ (R00705, EC 1.2.1.18, 1.2.1.27). Catalysed by malonate-semialdehyde dehydrogenase (acetylating) / methylmalonate-semialdehyde dehydrogenase: Sterm_4016.
  3-Oxopropanoate <=> Acetyl-CoA. 3-Oxopropanoate + CoA + NADP+ <=> Acetyl-CoA + CO2 + NADPH + H+ (R00706, EC 1.2.1.18). Catalysed by malonate-semialdehyde dehydrogenase (acetylating) / methylmalonate-semialdehyde dehydrogenase: Sterm_4016.
  Sulfite <=> Hydrogen sulfide. Hydrogen sulfide + 3 NADP+ + 3 H2O <=> Sulfite + 3 NADPH + 3 H+ (R00858, EC 1.8.1.2). Catalysed by anaerobic sulfite reductase subunit C: Sterm_0557; anaerobic sulfite reductase subunit A: Sterm_0555; anaerobic sulfite reductase subunit B: Sterm_0556.
  Nitrite <=> Ammonia. Ammonia + 2 H2O + 6 Oxidized ferredoxin <=> Nitrite + 6 Reduced ferredoxin + 6 H+ (R00790, EC 1.7.7.1). Catalysed by ferredoxin-nitrite reductase: Sterm_0485.
  Pyruvate <=> Phosphoenolpyruvate. ATP + Pyruvate <=> ADP + Phosphoenolpyruvate (R00200, EC 2.7.1.40). Catalysed by pyruvate kinase: Sterm_1716.
  Phosphonoacetaldehyde <=> Acetaldehyde. Phosphonoacetaldehyde + H2O <=> Acetaldehyde + Orthophosphate (R00747, EC 3.11.1.1). Catalysed by phosphonoacetaldehyde hydrolase: Sterm_3421.
  Pyruvate <=> Acetyl-CoA. Pyruvate + CoA + NAD+ <=> Acetyl-CoA + CO2 + NADH + H+ (R00209, EC 1.2.1.104). Catalysed by dihydrolipoyl dehydrogenase: Sterm_0026, Sterm_3769; pyruvate dehydrogenase E2 component (dihydrolipoyllysine-residue acetyltransferase): Sterm_0027, Sterm_3770.
  Pyruvate <=> Acetyl-CoA. Acetyl-CoA + Formate <=> CoA + Pyruvate (R00212, EC 2.3.1.54). Catalysed by formate C-acetyltransferase: Sterm_2718.
  L-Glutamate <=> L-Glutamine. 2 L-Glutamate + NADP+ <=> L-Glutamine + 2-Oxoglutarate + NADPH + H+ (R00114, EC 1.4.1.13). Catalysed by glutamate synthase (NADPH) large chain: Sterm_2340; glutamate synthase (NADPH) small chain: Sterm_0257, Sterm_0793, Sterm_2339.
  2-Oxoglutarate <=> Succinyl-CoA. 2-Oxoglutarate + CoA + NAD+ <=> Succinyl-CoA + CO2 + NADH + H+ (R08549, EC 1.2.1.105). Catalysed by dihydrolipoyl dehydrogenase: Sterm_0026, Sterm_3769.
  L-Glutamate <=> L-Glutamyl-tRNA(Glu). tRNA(Glu) + L-Glutamate + ATP <=> L-Glutamyl-tRNA(Glu) + Diphosphate + AMP (R05578, EC 6.1.1.17). Catalysed by glutamyl-tRNA synthetase: Sterm_3355.
  L-Glutamyl-tRNA(Glu) <=> (S)-4-Amino-5-oxopentanoate. L-Glutamyl-tRNA(Glu) + NADPH + H+ <=> (S)-4-Amino-5-oxopentanoate + tRNA(Glu) + NADP+ (R04109, EC 1.2.1.70). Catalysed by glutamyl-tRNA reductase: Sterm_1021.
  (S)-4-Amino-5-oxopentanoate <=> 5-Aminolevulinate. 5-Aminolevulinate <=> (S)-4-Amino-5-oxopentanoate (R02272, EC 5.4.3.8). Catalysed by glutamate-1-semialdehyde 2,1-aminomutase: Sterm_1024.
  5-Aminolevulinate <=> Porphobilinogen. 2 5-Aminolevulinate <=> Porphobilinogen + 2 H2O (R00036, EC 4.2.1.24). Catalysed by porphobilinogen synthase: Sterm_1027.
  Porphobilinogen <=> Hydroxymethylbilane. 4 Porphobilinogen + H2O <=> Hydroxymethylbilane + 4 Ammonia (R00084, EC 2.5.1.61). Catalysed by hydroxymethylbilane synthase: Sterm_1022.
  Hydroxymethylbilane <=> Uroporphyrinogen III. Hydroxymethylbilane <=> Uroporphyrinogen III + H2O (R03165, EC 4.2.1.75). Catalysed by uroporphyrinogen III methyltransferase / synthase: Sterm_1023.
  Uroporphyrinogen III <=> Precorrin 2. 2 S-Adenosyl-L-methionine + Uroporphyrinogen III <=> 2 S-Adenosyl-L-homocysteine + Precorrin 2 (R03194, EC 2.1.1.107). Catalysed by uroporphyrinogen III methyltransferase / synthase: Sterm_1023.
  Isocitrate <=> 2-Oxoglutarate. Isocitrate + NAD+ <=> 2-Oxoglutarate + CO2 + NADH + H+ (R00709, EC 1.1.1.41). Catalysed by isocitrate dehydrogenase (NAD+): Sterm_2154.
  3-Phospho-D-glycerate <=> 3-Phosphonooxypyruvate. 3-Phospho-D-glycerate + NAD+ <=> 3-Phosphonooxypyruvate + NADH + H+ (R01513, EC 1.1.1.95). Catalysed by D-3-phosphoglycerate dehydrogenase / 2-oxoglutarate reductase: Sterm_2699, Sterm_3551.
  D-Glyceraldehyde 3-phosphate <=> 3-Phospho-D-glycerate. D-Glyceraldehyde 3-phosphate + NADP+ + H2O <=> 3-Phospho-D-glycerate + NADPH + H+ (R01058, EC 1.2.1.9). Catalysed by glyceraldehyde-3-phosphate dehydrogenase (NADP+): Sterm_1098.
  Glycerone phosphate <=> Methylglyoxal. Glycerone phosphate <=> Methylglyoxal + Orthophosphate (R01016, EC 4.2.3.3). Catalysed by methylglyoxal synthase: Sterm_2082.
  D-Ribose 5-phosphate <=> 5-Phospho-alpha-D-ribose 1-diphosphate. ATP + D-Ribose 5-phosphate <=> AMP + 5-Phospho-alpha-D-ribose 1-diphosphate (R01049, EC 2.7.6.1). Catalysed by ribose-phosphate pyrophosphokinase: Sterm_0640.
  L-Serine <=> O-Acetyl-L-serine. L-Serine + Acetyl-CoA <=> O-Acetyl-L-serine + CoA (R00586, EC 2.3.1.30). Catalysed by serine O-acetyltransferase: Sterm_0169, Sterm_3394.
  Hydrogen sulfide + O-Acetyl-L-serine <=> Acetate + L-Cysteine. O-Acetyl-L-serine + Hydrogen sulfide <=> L-Cysteine + Acetate (R00897, EC 2.5.1.47). Catalysed by cysteine synthase: Sterm_0170, Sterm_3063, Sterm_3280.
  L-Serine <=> 5,10-Methylenetetrahydromethanopterin. L-Serine + 5,6,7,8-Tetrahydromethanopterin <=> 5,10-Methylenetetrahydromethanopterin + Glycine + H2O (R09099, EC 2.1.2.1). Catalysed by glycine hydroxymethyltransferase: Sterm_2327.
  2-Phospho-D-glycerate <=> 3-Phospho-D-glycerate (R01518, EC 5.4.2.11, 5.4.2.12). Catalysed by 2,3-bisphosphoglycerate-dependent phosphoglycerate mutase: Sterm_0601; 2,3-bisphosphoglycerate-independent phosphoglycerate mutase: Sterm_1123.
  alpha-D-Glucose 6-phosphate <=> beta-D-Fructose 6-phosphate (R02740, EC 5.3.1.9). Catalysed by glucose-6-phosphate isomerase: Sterm_4130; glucose-6-phosphate isomerase, archaeal: Sterm_3005, Sterm_3011.
  Formate <=> CO2. Formate + NAD+ <=> H+ + CO2 + NADH (R00519, EC 1.17.1.9). Catalysed by formate dehydrogenase major subunit: Sterm_4113.
  2,3-Dihydroxytoluene <=> 2-Hydroxy-6-keto-2,4-heptadienoate. 2,3-Dihydroxytoluene + Oxygen <=> 2-Hydroxy-6-keto-2,4-heptadienoate (R04089, EC 1.13.11.2). Catalysed by catechol 2,3-dioxygenase: Sterm_2152.
  2-Dehydro-3-deoxy-D-gluconate <=> (4S)-4,6-Dihydroxy-2,5-dioxohexanoate. 2-Dehydro-3-deoxy-D-gluconate + NAD+ <=> (4S)-4,6-Dihydroxy-2,5-dioxohexanoate + NADH + H+ (R01542, EC 1.1.1.127). Catalysed by 2-dehydro-3-deoxy-D-gluconate 5-dehydrogenase: Sterm_0669.
  L-Aspartate 4-semialdehyde <=> (2S,4S)-4-Hydroxy-2,3,4,5-tetrahydrodipicolinate. L-Aspartate 4-semialdehyde + Pyruvate <=> (2S,4S)-4-Hydroxy-2,3,4,5-tetrahydrodipicolinate + H2O (R10147, EC 4.3.3.7). Catalysed by 4-hydroxy-tetrahydrodipicolinate synthase: Sterm_2987.
  Xanthine <=> Urate. Xanthine + NAD+ + H2O <=> Urate + NADH + H+ (R02103, EC 1.17.1.4). Catalysed by xanthine dehydrogenase molybdenum-binding subunit: Sterm_2681; xanthine dehydrogenase FAD-binding subunit: Sterm_2680.
  Ammonia <=> L-Glutamine. ATP + L-Glutamate + Ammonia <=> ADP + Orthophosphate + L-Glutamine (R00253, EC 6.3.1.2). Catalysed by glutamine synthetase: Sterm_2341.
  3'-Phosphoadenylyl sulfate <=> Adenylyl sulfate. 3'-Phosphoadenylyl sulfate + H2O <=> Adenylyl sulfate + Orthophosphate (R00508, EC 3.1.3.7). Catalysed by bifunctional oligoribonuclease and PAP phosphatase NrnA: Sterm_2615.
  Hydrogen sulfide <=> Sulfite. Sulfite + 3 NADH + 3 H+ <=> Hydrogen sulfide + 3 NAD+ + 3 H2O (R10146). Catalysed by anaerobic sulfite reductase subunit C: Sterm_0557; anaerobic sulfite reductase subunit A: Sterm_0555; anaerobic sulfite reductase subunit B: Sterm_0556.
  Thiosulfate <=> Sulfite. Thiosulfate + Cyanide ion <=> Sulfite + Thiocyanate (R01931, EC 2.8.1.1). Catalysed by thiosulfate/3-mercaptopyruvate sulfurtransferase: Sterm_1095.
  Carbamoyl phosphate <=> Ammonia + CO2. ATP + Ammonia + HCO3- <=> ADP + Carbamoyl phosphate + H2O (R00150, EC 2.7.2.2). Catalysed by carbamate kinase: Sterm_0787, Sterm_1665, Sterm_3444.
  D-Glucose 1-phosphate <=> UDP-glucose. UTP + D-Glucose 1-phosphate <=> Diphosphate + UDP-glucose (R00289, EC 2.7.7.9). Catalysed by UTP--glucose-1-phosphate uridylyltransferase: Sterm_2400.
  UDP-glucose <=> UDP-glucuronate. UDP-glucose + H2O + 2 NAD+ <=> UDP-glucuronate + 2 NADH + 2 H+ (R00286, EC 1.1.1.22). Catalysed by UDPglucose 6-dehydrogenase: Sterm_3094.
  (R)-Lactate <=> Pyruvate. (R)-Lactate + NAD+ <=> Pyruvate + NADH + H+ (R00704, EC 1.1.1.28). Catalysed by D-lactate dehydrogenase: Sterm_3357.
  Ethanol <=> Acetaldehyde. Ethanol + NAD+ <=> Acetaldehyde + NADH + H+ (R00754, EC 1.1.1.1). Catalysed by acetaldehyde dehydrogenase / alcohol dehydrogenase: Sterm_1518; alcohol dehydrogenase: Sterm_3225, Sterm_3781.
  D-Fructose 1-phosphate <=> Glycerone phosphate. D-Fructose 1-phosphate <=> Glycerone phosphate + D-Glyceraldehyde (R02568, EC 4.1.2.13). Catalysed by fructose-bisphosphate aldolase, class II: Sterm_0504, Sterm_0657, Sterm_1650, Sterm_2033, Sterm_2749, Sterm_2750, Sterm_4019.
  alpha-D-Glucose <=> beta-D-Glucose (R01602, EC 5.1.3.3). Catalysed by aldose 1-epimerase: Sterm_0577.
  beta-D-Glucose <=> beta-D-Glucose 6-phosphate. ATP + beta-D-Glucose <=> ADP + beta-D-Glucose 6-phosphate (R01600, EC 2.7.1.2). Catalysed by glucokinase: Sterm_1103, Sterm_3072.
  alpha-D-Glucose <=> alpha-D-Glucose 6-phosphate. ATP + alpha-D-Glucose <=> ADP + alpha-D-Glucose 6-phosphate (R01786, EC 2.7.1.2). Catalysed by glucokinase: Sterm_1103, Sterm_3072.
  D-Glucose 1-phosphate <=> alpha-D-Glucose 6-phosphate (R00959, EC 5.4.2.2). Catalysed by phosphoglucomutase: Sterm_3321.
  Butanal <=> Butanoyl-CoA. Butanal + CoA + NAD+ <=> Butanoyl-CoA + NADH + H+ (R01172, EC 1.2.1.10). Catalysed by acetaldehyde dehydrogenase (acetylating): Sterm_1044; acetaldehyde dehydrogenase / alcohol dehydrogenase: Sterm_1518.
  Butanoyl-CoA <=> Crotonoyl-CoA. Butanoyl-CoA + NAD+ <=> Crotonoyl-CoA + NADH + H+ (R01171, EC 1.3.1.44). Catalysed by enoyl-[acyl-carrier protein] reductase / trans-2-enoyl-CoA reductase (NAD+): Sterm_2744.
  myo-Inositol <=> 2,4,6/3,5-Pentahydroxycyclohexanone. myo-Inositol + NAD+ <=> 2,4,6/3,5-Pentahydroxycyclohexanone + NADH + H+ (R01183, EC 1.1.1.18). Catalysed by myo-inositol 2-dehydrogenase / D-chiro-inositol 1-dehydrogenase: Sterm_4008, Sterm_4014.
  2,4,6/3,5-Pentahydroxycyclohexanone <=> 3D-3,5/4-Trihydroxycyclohexane-1,2-dione. 2,4,6/3,5-Pentahydroxycyclohexanone <=> 3D-3,5/4-Trihydroxycyclohexane-1,2-dione + H2O (R02782, EC 4.2.1.44). Catalysed by inosose dehydratase: Sterm_4013.
  3D-3,5/4-Trihydroxycyclohexane-1,2-dione <=> 5-Deoxy-D-glucuronate. 3D-3,5/4-Trihydroxycyclohexane-1,2-dione + H2O <=> 5-Deoxy-D-glucuronate (R08603, EC 3.7.1.22). Catalysed by 3D-(3,5/4)-trihydroxycyclohexane-1,2-dione acylhydrolase (decyclizing): Sterm_4015.
  5-Deoxy-D-glucuronate <=> 2-Deoxy-5-keto-D-gluconic acid (R08503, EC 5.3.1.30). Catalysed by 5-deoxy-glucuronate isomerase: Sterm_4017.
  2-Deoxy-5-keto-D-gluconic acid <=> 2-Deoxy-5-keto-D-gluconic acid 6-phosphate. 2-Deoxy-5-keto-D-gluconic acid + ATP <=> 2-Deoxy-5-keto-D-gluconic acid 6-phosphate + ADP (R05661, EC 2.7.1.92). Catalysed by 5-dehydro-2-deoxygluconokinase: Sterm_4018.
  D-Glucuronate <=> D-Fructuronate (R01482, EC 5.3.1.12). Catalysed by glucuronate isomerase: Sterm_0693.
  L-Homoserine <=> O-Phospho-L-homoserine. ATP + L-Homoserine <=> ADP + O-Phospho-L-homoserine (R01771, EC 2.7.1.39). Catalysed by homoserine kinase: Sterm_2698.
  O-Phospho-L-homoserine <=> L-Threonine. O-Phospho-L-homoserine + H2O <=> L-Threonine + Orthophosphate (R01466, EC 4.2.3.1). Catalysed by threonine synthase: Sterm_2268.
  L-Homoserine <=> L-Aspartate 4-semialdehyde. L-Homoserine + NAD+ <=> L-Aspartate 4-semialdehyde + NADH + H+ (R01773, EC 1.1.1.3). Catalysed by homoserine dehydrogenase: Sterm_3015.
  L-Homoserine <=> L-Aspartate 4-semialdehyde. L-Homoserine + NADP+ <=> L-Aspartate 4-semialdehyde + NADPH + H+ (R01775, EC 1.1.1.3). Catalysed by homoserine dehydrogenase: Sterm_3015.
  L-Homoserine <=> O-Succinyl-L-homoserine. Succinyl-CoA + L-Homoserine <=> CoA + O-Succinyl-L-homoserine (R01777, EC 2.3.1.46). Catalysed by homoserine O-succinyltransferase/O-acetyltransferase: Sterm_2171.
  Digalacturonate <=> D-Galacturonate. Digalacturonate + H2O <=> 2 D-Galacturonate (R07413, EC 3.2.1.67). Catalysed by galacturan 1,4-alpha-galacturonidase: Sterm_0695.
  L-Rhamnose <=> L-Rhamnulose (R02437, EC 5.3.1.14). Catalysed by L-rhamnose isomerase: Sterm_3787.
  L-Rhamnulose <=> L-Rhamnulose 1-phosphate. ATP + L-Rhamnulose <=> ADP + L-Rhamnulose 1-phosphate (R03014, EC 2.7.1.5). Catalysed by rhamnulokinase: Sterm_3788.
  L-Rhamnulose 1-phosphate <=> (S)-Lactaldehyde + Glycerone phosphate. L-Rhamnulose 1-phosphate <=> Glycerone phosphate + (S)-Lactaldehyde (R02263, EC 4.1.2.19). Catalysed by rhamnulose-1-phosphate aldolase: Sterm_3785.
  (S)-Lactate <=> Pyruvate. (S)-Lactate + NAD+ <=> Pyruvate + NADH + H+ (R00703, EC 1.1.1.27). Catalysed by L-lactate dehydrogenase: Sterm_2675.
  LL-2,6-Diaminoheptanedioate <=> meso-2,6-Diaminoheptanedioate (R02735, EC 5.1.1.7). Catalysed by diaminopimelate epimerase: Sterm_2989.
  meso-2,6-Diaminoheptanedioate <=> L-Lysine. meso-2,6-Diaminoheptanedioate <=> L-Lysine + CO2 (R00451, EC 4.1.1.20). Catalysed by diaminopimelate decarboxylase: Sterm_2991.
  Oxamate + Carbamoyl phosphate <=> Oxalureate. Carbamoyl phosphate + Oxamate <=> Orthophosphate + Oxalureate (R02937, EC 2.1.3.5). Catalysed by oxamate carbamoyltransferase subunit AllF: Sterm_0784.
  L-Fuculose 1-phosphate <=> (S)-Lactaldehyde + Glycerone phosphate. L-Fuculose 1-phosphate <=> Glycerone phosphate + (S)-Lactaldehyde (R02262, EC 4.1.2.17). Catalysed by L-fuculose-phosphate aldolase: Sterm_0040, Sterm_1736, Sterm_3550.
  D-Fructose <=> D-Fructose 1-phosphate. Protein N(pi)-phospho-L-histidine + D-Fructose <=> Protein histidine + D-Fructose 1-phosphate (R03232, EC 2.7.1.202). Catalysed by fructose PTS system EIIA component: Sterm_0505, Sterm_1459, Sterm_1649, Sterm_1933, Sterm_2753, Sterm_3241, Sterm_3958; fructose PTS system EIIB component: Sterm_1458, Sterm_1648, Sterm_2752, Sterm_3242; fructose PTS system EIIBC or EIIC component: Sterm_0506, Sterm_1457, Sterm_1647, Sterm_1966, Sterm_2751, Sterm_3243, Sterm_3406, Sterm_3758.
  2-Carboxy-2,5-dihydro-5-oxofuran-2-acetate <=> 2-Oxo-2,3-dihydrofuran-5-acetate. 2-Carboxy-2,5-dihydro-5-oxofuran-2-acetate <=> 2-Oxo-2,3-dihydrofuran-5-acetate + CO2 (R03470, EC 4.1.1.44). Catalysed by 4-carboxymuconolactone decarboxylase: Sterm_3222, Sterm_3793.
  Butanal <=> 1-Butanol. Butanal + NADH + H+ <=> 1-Butanol + NAD+ (R03544, EC 1.1.1.-). Catalysed by butanol dehydrogenase: Sterm_3824.
  Butanal <=> 1-Butanol. Butanal + NADPH + H+ <=> 1-Butanol + NADP+ (R03545, EC 1.1.1.-). Catalysed by butanol dehydrogenase: Sterm_3824.
  D-Allose <=> D-Allose 6-phosphate. ATP + D-Allose <=> ADP + D-Allose 6-phosphate (R03576, EC 2.7.1.55). Catalysed by allose kinase: Sterm_3045.
  D-Allose 6-phosphate <=> D-Allulose 6-phosphate (R09030, EC 5.3.1.6). Catalysed by ribose 5-phosphate isomerase B: Sterm_0652, Sterm_2209, Sterm_3431.
  D-Allulose 6-phosphate <=> D-Fructose 6-phosphate (R09031, EC 5.1.3.-). Catalysed by D-allulose-6-phosphate 3-epimerase: Sterm_3046.
  2-Aminoethylphosphonate <=> Phosphonoacetaldehyde. 2-Aminoethylphosphonate + Pyruvate <=> Phosphonoacetaldehyde + L-Alanine (R04152, EC 2.6.1.37). Catalysed by 2-aminoethylphosphonate-pyruvate transaminase: Sterm_3422.
  2,3,4,5-Tetrahydrodipicolinate <=> (2S,4S)-4-Hydroxy-2,3,4,5-tetrahydrodipicolinate. 2,3,4,5-Tetrahydrodipicolinate + NAD+ + H2O <=> (2S,4S)-4-Hydroxy-2,3,4,5-tetrahydrodipicolinate + NADH + H+ (R04198, EC 1.17.1.8). Catalysed by 4-hydroxy-tetrahydrodipicolinate reductase: Sterm_2977.
  2,3,4,5-Tetrahydrodipicolinate <=> (2S,4S)-4-Hydroxy-2,3,4,5-tetrahydrodipicolinate. 2,3,4,5-Tetrahydrodipicolinate + NADP+ + H2O <=> (2S,4S)-4-Hydroxy-2,3,4,5-tetrahydrodipicolinate + NADPH + H+ (R04199, EC 1.17.1.8). Catalysed by 4-hydroxy-tetrahydrodipicolinate reductase: Sterm_2977.
  N-Succinyl-LL-2,6-diaminoheptanedioate <=> N-Succinyl-2-L-amino-6-oxoheptanedioate. N-Succinyl-LL-2,6-diaminoheptanedioate + 2-Oxoglutarate <=> N-Succinyl-2-L-amino-6-oxoheptanedioate + L-Glutamate (R04475, EC 2.6.1.17). Catalysed by acetylornithine/N-succinyldiaminopimelate aminotransferase: Sterm_1907.
  3-Sulfocatechol <=> 2-Hydroxymuconate. 3-Sulfocatechol + Oxygen + H2O <=> 2-Hydroxymuconate + Sulfite (R07795, EC 1.13.11.2). Catalysed by catechol 2,3-dioxygenase: Sterm_2152.
  trans-3-Chloro-2-propene-1-ol <=> trans-3-Chloroallyl aldehyde. trans-3-Chloro-2-propene-1-ol + NAD+ <=> trans-3-Chloroallyl aldehyde + NADH + H+ (R05233, EC 1.1.1.1). Catalysed by acetaldehyde dehydrogenase / alcohol dehydrogenase: Sterm_1518; alcohol dehydrogenase: Sterm_3225, Sterm_3781.
  cis-3-Chloro-2-propene-1-ol <=> cis-3-Chloroallyl aldehyde. cis-3-Chloro-2-propene-1-ol + NAD+ <=> cis-3-Chloroallyl aldehyde + NADH + H+ (R05234, EC 1.1.1.1). Catalysed by acetaldehyde dehydrogenase / alcohol dehydrogenase: Sterm_1518; alcohol dehydrogenase: Sterm_3225, Sterm_3781.
  3-Vinylcatechol <=> 2-Hydroxy-6-oxoocta-2,4,7-trienoate. 3-Vinylcatechol + Oxygen <=> 2-Hydroxy-6-oxoocta-2,4,7-trienoate (R05404, EC 1.13.11.2). Catalysed by catechol 2,3-dioxygenase: Sterm_2152.
  4-Chlorocatechol <=> 5-Chloro-2-hydroxymuconic semialdehyde. 4-Chlorocatechol + Oxygen <=> 5-Chloro-2-hydroxymuconic semialdehyde (R05406, EC 1.13.11.2). Catalysed by catechol 2,3-dioxygenase: Sterm_2152.
  D-Mannonate <=> 2-Dehydro-3-deoxy-D-gluconate. D-Mannonate <=> 2-Dehydro-3-deoxy-D-gluconate + H2O (R05606, EC 4.2.1.8). Catalysed by mannonate dehydratase: Sterm_4047; mannonate dehydratase: Sterm_0977.
  1-Hydroxymethylnaphthalene <=> 1-Naphthaldehyde. 1-Hydroxymethylnaphthalene + NAD+ <=> 1-Naphthaldehyde + NADH + H+ (R06917, EC 1.1.1.1). Catalysed by acetaldehyde dehydrogenase / alcohol dehydrogenase: Sterm_1518; alcohol dehydrogenase: Sterm_3225, Sterm_3781.
  (2-Naphthyl)methanol <=> 2-Naphthaldehyde. (2-Naphthyl)methanol + NAD+ <=> 2-Naphthaldehyde + NADH + H+ (R06927, EC 1.1.1.1). Catalysed by acetaldehyde dehydrogenase / alcohol dehydrogenase: Sterm_1518; alcohol dehydrogenase: Sterm_3225, Sterm_3781.
  1D-chiro-Inositol <=> 1-Keto-D-chiro-inositol. 1D-chiro-Inositol + NAD+ <=> 1-Keto-D-chiro-inositol + NADH + H+ (R09951, EC 1.1.1.369). Catalysed by myo-inositol 2-dehydrogenase / D-chiro-inositol 1-dehydrogenase: Sterm_4008, Sterm_4014.
  scyllo-Inositol <=> 2,4,6/3,5-Pentahydroxycyclohexanone. scyllo-Inositol + NADP+ <=> 2,4,6/3,5-Pentahydroxycyclohexanone + NADPH + H+ (R09954, EC 1.1.1.-). Catalysed by scyllo-inositol 2-dehydrogenase (NADP+): Sterm_2075.
  2-Amino-2-deoxy-D-gluconate <=> D-Glucosaminate-6-phosphate. 2-Amino-2-deoxy-D-gluconate + Protein N(pi)-phospho-L-histidine <=> D-Glucosaminate-6-phosphate + Protein histidine (R10407, EC 2.7.1.203). Catalysed by D-glucosaminate PTS system EIIA component: Sterm_3205, Sterm_3864; D-glucosaminate PTS system EIIB component: Sterm_0951, Sterm_3206, Sterm_3863; D-glucosaminate PTS system EIIC component: Sterm_3207, Sterm_3862; D-glucosaminate PTS system EIID component: Sterm_3208, Sterm_3861.

Other genes on the map
  Sterm_0670: 4-deoxy-L-threo-5-hexosulose-uronate ketol-isomerase [K01815; EC 5.3.1.17]

The pathway described above: Microbial metabolism in diverse environments - Sebaldella termitidis
KEGG pathway str01120
Class: Pathway map

Modules complete in this genome
  Formaldehyde assimilation, ribulose monophosphate pathway (M00345)
  Ascorbate degradation, ascorbate => D-xylulose-5P (M00550)
  Galacturonate degradation, bacteria, galacturonate => pyruvate + glyceraldehyde-3P (M00631)
  Phosphate acetyltransferase-acetate kinase pathway, acetyl-CoA => acetate (M00579)
